One subsystem of Gut microbiome atlas model msp_0308, a genome-scale metabolic model of [Clostridium] saccharolyticum 2 (metagenomic species pangenome msp_0308): 5 reactions.
The model file names no subsystems; reactions are grouped by the subsystem or pathway that their identifiers have in BiGG, VMH, KEGG or MetaCyc, so a group may be only a fragment of its pathway.

reaction | equation | compartment | EC | gene rule | PMID
beta-D-Galactosyl-1,4-beta-D-glucosylceramide galactohydrolase | H2O + LacCer => beta D-Galactose + Glucocerebroside | cytosol | 3.2.1.23 | - | -
D-Glucosyl-N-acylsphingosine glucohydrolase | H2O + Glucocerebroside => D-Glucose + Ceramide | cytosol | 3.2.1.45 | - | -
Sulfatide sulfohydrolase | H2O + Sulfatide => Sulfate + H+ + Cerebroside | cytosol | 3.1.6.1, 3.1.6.8 | - | -
beta-D-Galactosyl-1,4-beta-D-glucosylceramide galactohydrolase | H2O + LacCer => Galactose + Glucocerebroside | cytosol | 3.2.1.23 | - | -
Digalactosylceramide galactohydrolase | H2O + Digalactosylceramide => Galactose + Cerebroside | cytosol | 3.2.1.22 | - | -

Subsystem: Sphingolipid metabolism